# Tryptophan metabolism - Streptomyces sp. Sge12
KEGG pathway stsg00380
Organism: Streptomyces sp. Sge12 (Prokaryotes > Bacteria > Actinomycetota > Streptomyces)
Genes are placed on KEGG's reference pathway by orthology. The organism may not use every step.
Only part of this genome's gene assignments is listed here.
Class: Metabolism > Amino acid metabolism

[Reactions]
  3-Hydroxyanthranilate => Cinnavalininate. 2 3-Hydroxyanthranilate + 4 Oxygen <=> Cinnavalininate + 2 Superoxide + 2 Hydrogen peroxide + 2 H+ (R02670, EC 1.11.1.6). Catalysed by catalase: B6R96_07560, B6R96_12515, B6R96_34480.
  Indole-3-acetaldehyde => Indole-3-acetate. Indole-3-acetaldehyde + NAD+ + H2O <=> Indole-3-acetate + NADH + H+ (R02678, EC 1.2.1.3). Catalysed by aldehyde dehydrogenase (NAD+): B6R96_14005, B6R96_16500, B6R96_31220.
  (Indol-3-yl)acetamide => Indole-3-acetate. (Indol-3-yl)acetamide + H2O <=> Indole-3-acetate + Ammonia (R03096, EC 3.5.1.4). Catalysed by amidase: B6R96_33615, B6R96_34525.
  5-Hydroxyindoleacetaldehyde => 5-Hydroxyindoleacetate. 5-Hydroxyindoleacetaldehyde + NAD+ + H2O <=> 5-Hydroxyindoleacetate + H+ + NADH (R04903, EC 1.2.1.3). Catalysed by aldehyde dehydrogenase (NAD+): B6R96_14005, B6R96_16500, B6R96_31220.
